A KEGG organism pathway
Organism: Pseudomonas aeruginosa B136-33 (Prokaryotes > Bacteria > other Gammaproteobacteria > Pseudomonas)
Projected from a reference pathway through KEGG orthologs, so not all of it need apply to this organism.

## Reactions
* L-Glutamate => L-Glutamyl 5-phosphate. ATP + L-Glutamate <=> ADP + L-Glutamyl 5-phosphate (R00239, EC 2.7.2.11). Catalysed by glutamate 5-kinase: G655_24060.
* L-Glutamyl 5-phosphate => L-Glutamate 5-semialdehyde. L-Glutamate 5-semialdehyde + Orthophosphate + NADP+ <=> L-Glutamyl 5-phosphate + NADPH + H+ (R03313, EC 1.2.1.41). Catalysed by glutamate-5-semialdehyde dehydrogenase: proA (G655_04645).

Name of this pathway: Carbapenem biosynthesis - Pseudomonas aeruginosa B136-33
KEGG pathway psg00332
Class: Metabolism > Biosynthesis of other secondary metabolites

Carbapenems are broad-spectrum beta-lactam antibiotics, which are often considered as the antibiotics of last resort. A naturally occurring carbapenem, thienamycin, was first discovered in Streptomyces cattleya. This diagram shows how a simple carbapenem, carbapenem-3-carboxylate, is synthesized from malonyl-CoA and pyrroline-5-carboxylate. For structurally complex carbapenems, such as thienamycin, olivanic acid, epi-thienamycin and carbapenems of the OA-6129 group, uncertainty remains about the mechanism and timing for the inversion of the C-5 carbapenam bridgehead, the desaturation of the C-2/C-3 bond and the attachment of the C-2 and C-6 side chains.
